One subsystem of AGORA2 Aeromonas veronii AMC35, a genome-scale metabolic model of Aeromonas veronii AMC35, version 2.01: 19 reactions and 33 genes.

reaction | equation | compartment | EC | gene rule | PMID
3-deoxy-D-arabino-heptulosonate 7-phosphate synthetase | D-Erythrose 4-phosphate + H2O + Phosphoenolpyruvate => 2-Dehydro-3-deoxy-D-arabino-heptonate 7-phosphate + phosphate | cytosol | 4.1.2.15 | unknown genes and (HMPREF1170_RS09205 or HMPREF1170_RS11120 or HMPREF1170_RS15530 or HMPREF1170_RS15470) | -
3-dehydroquinate synthase | 2-Dehydro-3-deoxy-D-arabino-heptonate 7-phosphate => 3-Dehydroquinate + phosphate | cytosol | 4.2.3.4 | HMPREF1170_RS17630 or WP_005362254.1 | -
3-dehydroquinate dehydratase, irreversible | 3-Dehydroquinate => 3-Dehydroshikimate + H2O | cytosol | 4.2.1.10 | HMPREF1170_RS06310 or aroQ | -
shikimate dehydrogenase | 3-Dehydroshikimate + H+ + NADPH <=> NADP+ + Shikimate | cytosol | 1.1.1.25 | HMPREF1170_RS03415 or WP_005359214.1 or WP_005357521.1 | -
shikimate kinase | ATP + Shikimate => ADP + H+ + Shikimate 5-phosphate | cytosol | 2.7.1.71 | 1073385.3.3514_1.peg | -
3-phosphoshikimate 1-carboxyvinyltransferase | Phosphoenolpyruvate + Shikimate 5-phosphate <=> 5-O-(1-Carboxyvinyl)-3-phosphoshikimate + phosphate | cytosol | 2.5.1.19 | 1073385.3.2225_6.peg | -
chorismate synthase | 5-O-(1-Carboxyvinyl)-3-phosphoshikimate => chorismate + phosphate | cytosol | 4.2.3.5 | 1073385.3.2446_9.peg | -
chorismate mutase | chorismate => Prephenate | cytosol | 5.4.99.5 | 1073385.3.1346_10_13.peg or 1073385.3.3084_10_23.peg | -
L-arogenate:2-oxoglutarate aminotransferase | L-Arogenate + Oxaloacetate <=> L-aspartate + Prephenate | cytosol | 2.6.1.57 | 1073385.3.1960_21.peg or 1073385.3.1990_16_21.peg or 1073385.3.1990_16_21.peg or 1073385.3.2589_20.peg or 1073385.3.3212_21.peg or 1073385.3.3787_21.peg or 1073385.3.847_21.peg | -
prephenate dehydratase | H+ + Prephenate => CO2 + H2O + keto-phenylpyruvate | cytosol | 4.2.1.51 | 1073385.3.1346_10_13.peg | -
Phenylalanine Transaminase | 2-Oxoglutarate + L-phenylalanine <=> L-glutamate + keto-phenylpyruvate | cytosol | 2.6.1.1, 2.6.1.42, 2.6.1.5, 2.6.1.57, 2.6.1.58, 2.6.1.9 | 1073385.3.1960_21.peg or 1073385.3.1990_16_21.peg or 1073385.3.1990_16_21.peg or 1073385.3.2589_20.peg or 1073385.3.3212_21.peg or 1073385.3.3787_21.peg or 1073385.3.847_21.peg | -
3,4-Dihydroxy-L-phenylalanine:2-oxoglutarate aminotransferase | 2 L-dopa + 2 2-Oxoglutarate <=> 2 3-(4-hydroxyphenyl)pyruvate + 2 L-glutamate + O2 | cytosol | - | WP_005360014.1 | -
Phenylpyruvate:Oxygen Oxidoreductase (Hydroxylating, Decarboxylating) | O2 + keto-phenylpyruvate => 2-Hydroxyphenylacetate + CO2 | cytosol | 1.13.11.27 | (HMPREF1170_RS14950 or WP_005352890.1) or (HMPREF1170_RS14950 or WP_005352890.1) | -
2-oxopent-4-enoate hydratase | H2O + 2-Oxopent-4-enoate => 4-Hydroxy-2-oxopentanoate | cytosol | 4.2.1.80 | WP_005361402.1 | -
L-Phenylalanine,tetrahydrobiopterin:oxygen oxidoreductase | O2 + L-phenylalanine + 5,6,7,8-tetrahydrobiopterin => 6,7-dihydrobiopterin + H2O + L-tyrosine | cytosol | 1.14.16.1 | HMPREF1170_RS14315 | -
Phenolic phosphate Hydrolase | CO2 + H2O + Phenylphosphate <=> 4-hydroxybenzoate + 2 H+ + phosphate | cytosol | - | WP_005360106.1 or WP_005360103.1 | -
L-Phenylalanine, Tetrahydrobiopterin:Oxygen Oxidoreductase (4-Hydroxylating) | O2 + L-phenylalanine + 5,6,7,8-tetrahydrobiopterin => 4a-hydroxytetrahydrobiopterin + L-tyrosine | cytosol | - | HMPREF1170_RS14315 | -
L-Phenylalanine Carboxy-Lyase | H+ + L-phenylalanine => CO2 + 2-phenylethanamine | cytosol | 4.1.1.28, 4.1.1.53 | HMPREF1170_RS00260 or WP_005356550.1 | -
L-Phenylalanine ammonia-lyase | L-phenylalanine <=> trans-Cinnamate + Ammonium | cytosol | - | HMPREF1170_RS04075 or WP_005357688.1 | -

Subsystem: Phenylalanine metabolism